# Cardiolipin Biosynthesis CL(12:0/i-14:0/16:0/i-22:0) (SMP0267960)

Organism: Mus musculus
Category: Metabolite Pathway / Metabolic

## Description
Cardiolipin (CL) is an important component of the inner mitochondrial membrane where it constitutes about 20% of the total lipid composition. It is essential for the optimal function of numerous enzymes that are involved in mitochondrial energy metabolism (Wikipedia). Cardiolipin biosynthesis occurs mainly in the mitochondria, but there also exists an alternative synthesis route for CDP-diacylglycerol that takes place in the endoplasmic reticulum. This second route may supplement this pathway. All membrane-localized enzymes are coloured dark green in the image. First, dihydroxyacetone phosphate (or glycerone phosphate) from glycolysis is used by the cytosolic enzyme glycerol-3-phosphate dehydrogenase [NAD(+)] to synthesize sn-glycerol 3-phosphate. Second, the mitochondrial outer membrane enzyme glycerol-3-phosphate acyltransferase esterifies an acyl-group to the sn-1 position of sn-glycerol 3-phosphate to form 1-acyl-sn-glycerol 3-phosphate (lysophosphatidic acid or LPA). Third, the enzyme 1-acyl-sn-glycerol-3-phosphate acyltransferase converts LPA into phosphatidic acid (PA or 1,2-diacyl-sn-glycerol 3-phosphate) by esterifying an acyl-group to the sn-2 position of the glycerol backbone. PA is then transferred to the inner mitochondrial membrane to continue cardiolipin synthesis. Fourth, magnesium-dependent phosphatidate cytidylyltransferase catalyzes the conversion of PA into CDP-diacylglycerol. Fifth, CDP-diacylglycerol--glycerol-3-phosphate 3-phosphatidyltransferase synthesizes phosphatidylglycerophosphate (PGP). Sixth, phosphatidylglycerophosphatase and protein-tyrosine phosphatase dephosphorylates PGP to form phosphatidylglycerol (PG). Last, cardiolipin synthase catalyzes the synthesis of cardiolipin by transferring a phosphatidyl group from a second CDP-diacylglycerol to PG. It requires a divalent metal cation cofactor.

## References
PMID 3027100, PMID 3755721, PMID 3015943, PMID 1721057, PMID 16682971, PMID 16141072